One subsystem of Pseudomonas_aeruginosa_BLD15_1_SEED_model (liaochen1988/Source_code_for_Pseudomonas_Metabolomics_Paper), a genome-scale metabolic model of Pseudomonas aeruginosa: 8 reactions and 7 genes.
The model file names no subsystems; reactions are grouped by the subsystem or pathway that their identifiers have in BiGG, VMH, KEGG or MetaCyc, so a group may be only a fragment of its pathway.

reaction | equation | compartment | EC | gene rule | PMID
L-Valine:pyruvate aminotransferase | Pyruvate + L-Valine <=> L-Alanine + 3-Methyl-2-oxobutanoate | cytosol_0 | 2.6.1.66 | fig|287.6641.peg.5635 | -
acetyl CoA 3 methyl 2 oxobutanoate C acetyltransferase thioester hydrolysing carboxymethyl forming | H2O + Acetyl-CoA + 3-Methyl-2-oxobutanoate => CoA + H+ + 2-Isopropylmalate | cytosol_0 | 2.3.3.13, 4.1.3.12 | fig|287.6641.peg.1259 | -
2-Isopropylmalate hydro-lyase | 2-Isopropylmalate <=> H2O + 2-Isopropylmaleate | cytosol_0 | 4.2.1.33 | fig|287.6641.peg.1990 or (fig|287.6641.peg.1989 or fig|287.6641.peg.2558) or (fig|287.6641.peg.1990 and (fig|287.6641.peg.1989 or fig|287.6641.peg.2558)) | -
3-Isopropylmalate hydro-lyase | 3-Isopropylmalate <=> H2O + 2-Isopropylmaleate | cytosol_0 | 4.2.1.33 | fig|287.6641.peg.1990 or (fig|287.6641.peg.2558 or fig|287.6641.peg.1989) or ((fig|287.6641.peg.1989 or fig|287.6641.peg.2558) and fig|287.6641.peg.1990) | -
3-Isopropylmalate:NAD+ oxidoreductase | NAD + 3-Isopropylmalate <=> NADH + H+ + 2-isopropyl-3-oxosuccinate | cytosol_0 | 1.1.1.85 | fig|287.6641.peg.1992 or fig|287.6641.peg.1992 | -
2-Oxo-4-methyl-3-carboxypentanoate decarboxylation | H+ + 2-isopropyl-3-oxosuccinate => CO2 + 4MOP | cytosol_0 | - | fig|287.6641.peg.1992 | -
2 3 Dihydroxy 3 methylpentanoate hydro lyase | 2,3-Dihydroxy-3-methylvalerate => H2O + 3MOP | cytosol_0 | 4.2.1.9 | fig|287.6641.peg.414 | -
2R 3S 3 methylmalate NAD oxidoreductase | NADH + CO2 + 2-Oxobutyrate <=> NAD + D-erythro-3-Methylmalate | cytosol_0 | 1.1.1.85 | fig|287.6641.peg.1992 | -

Subsystem: Valine, leucine and isoleucine biosynthesis